# Polyketide sugar unit biosynthesis - Methylobacterium sp. NI91
KEGG pathway meni00523
Organism: Methylobacterium sp. NI91 (Prokaryotes > Bacteria > Alphaproteobacteria > Methylobacterium)
The steps and any description are KEGG's general ones. This genome's genes are matched to them by orthology.
Class: Metabolism > Metabolism of terpenoids and polyketides

[dTDP-L-Rha biosynthesis, Glc-1P => dTDP-L-Rha (module M00793, complete in this genome)]
Step 1: D-Glucose 1-phosphate => dTDP-glucose. dTTP + D-Glucose 1-phosphate <=> Diphosphate + dTDP-glucose (R02328, EC 2.7.7.24). Catalysed by glucose-1-phosphate thymidylyltransferase: rfbA (GU700_10885), rfbA (GU700_17785).
Step 2: dTDP-glucose => dTDP-4-oxo-6-deoxy-D-glucose. dTDP-glucose <=> dTDP-4-oxo-6-deoxy-D-glucose + H2O (R06513, EC 4.2.1.46). Catalysed by dTDP-glucose 4,6-dehydratase: rfbB (GU700_10875), rfbB (GU700_17775).
Step 3: dTDP-4-oxo-6-deoxy-D-glucose <=> dTDP-4-dehydro-beta-L-rhamnose (R06514, EC 5.1.3.13). Catalysed by dTDP-4-dehydrorhamnose 3,5-epimerase: GU700_03555, rfbC (GU700_10870), rfbC (GU700_17770).
Step 4: dTDP-4-dehydro-beta-L-rhamnose => dTDP-L-rhamnose. dTDP-L-rhamnose + NADP+ <=> dTDP-4-dehydro-beta-L-rhamnose + NADPH + H+ (R02777, EC 1.1.1.133). Catalysed by dTDP-4-dehydrorhamnose reductase: rfbD (GU700_10880), rfbD (GU700_17780).

[Further reactions]
dTDP-6-deoxy-beta-L-talose <=> dTDP-L-rhamnose (R10279, EC 5.1.3.25). Catalysed by dTDP-L-rhamnose 4-epimerase: GU700_05480.

[Modules complete in this genome]
dTDP-L-Rha biosynthesis, Glc-1P => dTDP-L-Rha (M00793)
